Pathway: Cyanoamino acid metabolism - Campylobacter coli 15-537360
KEGG pathway ccq00460
Organism: Campylobacter coli 15-537360 (Prokaryotes > Bacteria > Campylobacterota > Campylobacter)
Projected from a reference pathway through KEGG orthologs, so not all of it need apply to this organism.
Class: Metabolism > Metabolism of other amino acids

[Reactions]
alpha-Aminopropiononitrile => Alanine. alpha-Aminopropiononitrile + 2 H2O <=> Alanine + Ammonia (R03542, EC 3.5.5.1). Catalysed by nitrilase: N149_0994.
gamma-Amino-gamma-cyanobutanoate => Glutamate. gamma-Amino-gamma-cyanobutanoate + 2 H2O <=> Glutamate + Ammonia (R01887, EC 3.5.5.1). Catalysed by nitrilase: N149_0994.
L-Asparagine => L-Aspartate. L-Asparagine + H2O <=> L-Aspartate + Ammonia (R00485, EC 3.5.1.1). Catalysed by L-asparaginase: N149_0028.
Glycine <=> L-Serine. 5,10-Methylenetetrahydrofolate + Glycine + H2O <=> Tetrahydrofolate + L-Serine (R00945, EC 2.1.2.1). Catalysed by glycine hydroxymethyltransferase: N149_0399.
